One subsystem of AGORA2 Enterococcus faecium TX0133A, a genome-scale metabolic model of Enterococcus faecium TX0133A, version 2.01: 27 reactions and 46 genes.

reaction | equation | compartment | EC | gene rule | PMID
5-dehydro-D-gluconate reductase | 5-Dehydro-D-gluconate + H+ + NADPH ⇌ D-gluconate + NADP+ | cytosol | 1.1.1.69 | WP_002294167.1 | -
gluconokinase | ATP + D-gluconate → 6-Phospho-D-gluconate + ADP + H+ | cytosol | 2.7.1.12 | (HMPREF9523_RS08420 or E6A31_RS13290 [WP_002288118.1]) or (HMPREF9523_RS08420 or E6A31_RS13290 [WP_002288118.1]) | -
Phosphogluconate Dehydrogenase | 6-Phospho-D-gluconate + NADP+ → CO2 + NADPH + D-ribulose 5-phosphate(2-) | cytosol | 1.1.1.351, 1.1.1.44 | 749521.3.2168_18.peg or 749521.3.2314_18.peg | -
Ribulose 5-Phosphate 3-Epimerase | D-ribulose 5-phosphate(2-) ⇌ D-xylulose 5-phosphate(2-) | cytosol | 5.1.3.1 | (HMPREF9523_RS07510 or WP_002287380.1) or (rfbC [WP_002286442.1] or HMPREF9523_RS08230) | -
D-xylulose-5-phosphate:thiamin diphosphate glycolaldehydetransferase | H+ + Thiamine diphosphate + D-xylulose 5-phosphate(2-) ⇌ alpha,beta-Dihydroxyethyl-ThDP + Glyceraldehyde 3-phosphate | cytosol | - | E6A31_RS06855 [WP_002287770.1] | -
2-Deoxy-D-ribose-5-phosphate acetaldehyde-lyase | 2-deoxy-D-ribose 5-phosphate(2-) ⇌ Acetaldehyde + Glyceraldehyde 3-phosphate | cytosol | 4.1.2.4 | HMPREF9523_RS01235 | -
2-dehydro-3-deoxy-D-gluconate-6-phosphate | 2-Dehydro-3-deoxy-D-gluconate 6-phosphate ⇌ Glyceraldehyde 3-phosphate + Pyruvate | cytosol | 4.1.2.14 | 749521.3.931_1.peg | -
Transaldolase | Glyceraldehyde 3-phosphate + Sedoheptulose 7-phosphate ⇌ D-Erythrose 4-phosphate + D-Fructose 6-phosphate | cytosol | 2.2.1.2 | 749521.3.2155_41.peg | -
Sedoheptulose 1,7-bisphosphate D-glyceraldehyde-3-phosphate-lyase | Sedoheptulose 1,7-bisphosphate ⇌ Dihydroxyacetone phosphate + D-Erythrose 4-phosphate | cytosol | 4.1.2.13 | HMPREF9523_RS03030 or HMPREF9523_RS06775 | -
Transketolase | D-Erythrose 4-phosphate + D-xylulose 5-phosphate(2-) ⇌ D-Fructose 6-phosphate + Glyceraldehyde 3-phosphate | cytosol | 2.2.1.1 | 749521.3.2419_42.peg | -
Transketolase | alpha-D-Ribose 5-phosphate + D-xylulose 5-phosphate(2-) ⇌ Glyceraldehyde 3-phosphate + Sedoheptulose 7-phosphate | cytosol | 2.2.1.1 | 749521.3.2419_42.peg | -
ATPSedoheptulose 7-phosphate 1-phosphotransferase | ATP + Sedoheptulose 7-phosphate → ADP + H+ + Sedoheptulose 1,7-bisphosphate | cytosol | 2.7.1.11 | (HMPREF9523_RS11310 or pfkA [WP_002304759.1]) or (HMPREF9523_RS00680 or HMPREF9523_RS04565 or HMPREF9523_RS14450) | -
Ribose-5-Phosphate Isomerase | alpha-D-Ribose 5-phosphate ⇌ D-ribulose 5-phosphate(2-) | cytosol | 5.3.1.6 | 749521.3.270_39.peg | -
Deoxyribokinase | ATP + 2-deoxy-D-ribose → 2-deoxy-D-ribose 5-phosphate(2-) + ADP + H+ | cytosol | 2.7.1.15 | HMPREF9523_RS14390 or rbsK [WP_002286294.1] | -
2-Deoxy-D-Ribose 1-Phosphate 1, 5-Phosphomutase Ec:5.4.2.7 | 2-Deoxy-D-ribose 1-phosphate ⇌ 2-deoxy-D-ribose 5-phosphate(2-) | cytosol | 5.4.2.7 | HMPREF9523_RS01265 or deoB [WP_002289199.1] | -
beta-D-Glucose-6-phosphateNADP+ 1-oxoreductase | beta-D-glucose 6-phosphate + NADP+ ⇌ 6-phospho-D-glucono-1,5-lactone + H+ + NADPH | cytosol | 1.1.1.49 | 749521.3.706_46.peg | -
6-Phosphogluconolactonase | 6-phospho-D-glucono-1,5-lactone + H2O → 6-Phospho-D-gluconate + H+ | cytosol | 3.1.1.31 | 749521.3.1816_32.peg | -
glucose 6-phosphate dehydrogenase | D-Glucose 6-phosphate + NADP+ → 6-phospho-D-glucono-1,5-lactone + H+ + NADPH | cytosol | - | 749521.3.706_46.peg | -
beta-D-Glucose:NAD+ 1-oxoreductase | beta D-glucose + NAD+ ⇌ Gluconolactone + H+ + NADH | cytosol | 1.1.1.47 | 749521.3.1902_16.peg or 749521.3.2197_16.peg | -
beta-D-Glucose:NADP+ 1-oxoreductase | beta D-glucose + NADP+ ⇌ Gluconolactone + H+ + NADPH | cytosol | 1.1.1.47 | 749521.3.1902_16.peg or 749521.3.2197_16.peg | -
ATP:Sedoheptulose 1-Phosphotransferase | Sedoheptulose + ATP ⇌ Sedoheptulose 1-phosphate + ADP + H+ | cytosol | 2.7.1.3 | HMPREF9523_RS01215 | -
Phosphopentomutase | alpha-D-Ribose 1-phosphate ⇌ alpha-D-Ribose 5-phosphate | cytosol | 5.4.2.-, 5.4.2.2, 5.4.2.7 | (deoB [WP_002289199.1] or HMPREF9523_RS01265) or (WP_002301607.1 or pgmB [WP_002288121.1] or HMPREF9523_RS04695 or HMPREF9523_RS05845 or HMPREF9523_RS08405 or HMPREF9523_RS14220 or HMPREF9523_RS00730) | -
Phosphoribosylpyrophosphate Synthetase | ATP + alpha-D-Ribose 5-phosphate ⇌ AMP + H+ + 5-Phospho-alpha-D-ribose 1-diphosphate | cytosol | 2.7.6.1 | E6A31_RS12625 [WP_002287347.1] or E6A31_RS02350 [WP_002286741.1] or HMPREF9523_RS07590 or HMPREF9523_RS03820 | -
Ribokinase | ATP + D-ribose → ADP + H+ + alpha-D-Ribose 5-phosphate | cytosol | 2.7.1.15 | HMPREF9523_RS14390 or rbsK [WP_002286294.1] | -
D-Ribulokinase | ATP + D-ribulose → ADP + H+ + D-ribulose 5-phosphate(2-) | cytosol | 2.7.1.47 | HMPREF9523_RS08880 | -
L-ribulokinase (L-ribulose) | ATP + L-Ribulose → ADP + H+ + L-Ribulose 5-phosphate | cytosol | 2.7.1.16 | HMPREF9523_RS08880 | -
Xylulokinase | ATP + D-xylulose → ADP + H+ + D-xylulose 5-phosphate(2-) | cytosol | 2.7.1.17 | HMPREF9523_RS10100 or HMPREF9523_RS09325 or WP_002301008.1 | -

Genes: WP_002294167.1, HMPREF9523_RS14390, rbsK, HMPREF9523_RS01235, 749521.3.931_1.peg, HMPREF9523_RS03030, HMPREF9523_RS06775, 749521.3.706_46.peg, 749521.3.2168_18.peg, 749521.3.2314_18.peg, HMPREF9523_RS08420, E6A31_RS13290, 749521.3.1902_16.peg, 749521.3.2197_16.peg, HMPREF9523_RS01215, HMPREF9523_RS11310, pfkA, HMPREF9523_RS00680, HMPREF9523_RS04565, HMPREF9523_RS14450, 749521.3.1816_32.peg, deoB, HMPREF9523_RS01265, WP_002301607.1, pgmB, HMPREF9523_RS04695, HMPREF9523_RS05845, HMPREF9523_RS08405, HMPREF9523_RS14220, HMPREF9523_RS00730, E6A31_RS12625, E6A31_RS02350, HMPREF9523_RS07590, HMPREF9523_RS03820, HMPREF9523_RS08880, HMPREF9523_RS07510, WP_002287380.1, rfbC, HMPREF9523_RS08230, 749521.3.270_39.peg, 749521.3.2155_41.peg, E6A31_RS06855, 749521.3.2419_42.peg, HMPREF9523_RS10100, HMPREF9523_RS09325, WP_002301008.1

Subsystem: Pentose phosphate pathway